bin28.mdl (vicru93/Community-scale-metabolic-modelling-in-AD): superpathway of chorismate metabolism
Organism: an organism or community that the file does not name
5 reactions and 5 genes.
The model file names no subsystems; reactions are grouped by the subsystem or pathway that their identifiers have in BiGG, VMH, KEGG or MetaCyc, so a group may be only a fragment of its pathway.

1. 1,4-dihydroxy-2-naphthoate octaprenyltransferase (rxn08333_c0), EC 2.5.1.74
   1-4-Dihydroxy-2-naphthoate + Farnesylfarnesylgeraniol → CO2 + PPi + 2-Demethylmenaquinol 8  (cytosol)
   Genes: bin28.fa_assembly.RAST.CDS.704 and bin28.fa_assembly.RAST.CDS.704_mRNA
   Rhea 30100; MetaNetX MNXR97408

2. S-adenosylmethione:2-demthylmenaquinole methyltransferase (menaquinone 8) (rxn08130_c0), EC 2.1.1.163
   S-Adenosyl-L-methionine + 2-Demethylmenaquinol 8 ⇌ S-Adenosyl-homocysteine + H+ + Menaquinol 8  (cytosol)
   Genes: bin28.fa_assembly.RAST.CDS.56_mRNA and bin28.fa_assembly.RAST.CDS.56
   MetaNetX MNXR95819

3. GTP 7,8-8,9-dihydrolase (rxn00299_c0), EC 3.5.4.16
   H2O + GTP → Formate + H+ + 7,8-Dihydroneopterin 3'-triphosphate  (cytosol)
   Genes: bin28.fa_assembly.RAST.CDS.2106
   Rhea 17476; KEGG R00424; MetaNetX MNXR100453

4. 5-demethylubiquinone-8 methyltransferase (rxn08353_c0), EC 2.1.1.64
   2-Octaprenyl-3-methyl-5-hydroxy-6-methoxy-1,4-benzoquinol + S-Adenosyl-L-methionine → S-Adenosyl-homocysteine + H+ + Ubiquinol-8  (cytosol)
   MetaNetX MNXR97527

5. 2-Octaprenyl-6-methoxy-benzoquinol methylase (rxn09039_c0), EC 2.1.1.201
   S-Adenosyl-L-methionine + 2-Octaprenyl-6-methoxy-1,4-benzoquinol → S-Adenosyl-homocysteine + H+ + 2-Octaprenyl3-methyl-6-methoxy- 1,4-benzoquinol  (cytosol)
   MetaNetX MNXR115030

Genes: bin28.fa_assembly.RAST.CDS.704, bin28.fa_assembly.RAST.CDS.704_mRNA, bin28.fa_assembly.RAST.CDS.2106, bin28.fa_assembly.RAST.CDS.56_mRNA, bin28.fa_assembly.RAST.CDS.56